EMBL GEMs Lascolabacillus massiliensis SIT8: Fructose and mannose metabolism
Organism: Lascolabacillus massiliensis SIT8
4 reactions and 3 genes.
The model file names no subsystems; reactions are grouped by the subsystem or pathway that their identifiers have in BiGG, VMH, KEGG or MetaCyc, so a group may be only a fragment of its pathway.

1. D Fructose 1 phosphate D glyceraldehyde 3 phosphate lyase, EC 4.1.2.13
   D-Fructose 1-phosphate ⇌ Dihydroxyacetone phosphate + D-Glyceraldehyde  (cytosol)
   Genes: WP_053826957.1

2. Mannose 1 phosphate guanylyltransferase, EC 2.7.7.13
   GTP + H+ + D-Mannose 1-phosphate → GDP-D-mannose + Diphosphate  (cytosol)
   Genes: WP_053826963.1

3. L-rhamnose transport via proton symport
   H+ [extracellular space] + L-Rhamnose [extracellular space] → H+ [cytosol] + L-Rhamnose [cytosol]
   Genes: WP_045090024.1

4. D sorbitol dehydrogenase  D fructose producing, EC 1.1.1.15
   NAD+ + D-Sorbitol → D-Fructose + H+ + NADH  (cytosol)